A KEGG organism pathway
Organism: Anolis carolinensis (green anole) (Eukaryotes > Animals > Reptiles > Squamata) (part 2 of 2)
Genes are placed on KEGG's reference pathway by orthology. The organism may not use every step.

Further reactions
Phosphatidate <=> CDP-diacylglycerol. CTP + Phosphatidate <=> Diphosphate + CDP-diacylglycerol (R01799, EC 2.7.7.41). Catalysed by phosphatidate cytidylyltransferase: cds2 (100553354), cds1 (100566366).
Phosphatidylcholine <=> Phosphatidate. Phosphatidylcholine + H2O <=> Phosphatidate + Choline (R01310, EC 3.1.4.4). Catalysed by phospholipase D1/2: pld1; phospholipase D3/4: pld4, pld3.
Phosphatidate <=> 1-Acyl-sn-glycerol 3-phosphate. Phosphatidate + CoA <=> 1-Acyl-sn-glycerol 3-phosphate + Acyl-CoA (R02241, EC 2.3.1.51). Catalysed by lysophosphatidate acyltransferase: 100551795, 100553366, 100555417, agpat1 (100555526), 103278001; lysocardiolipin and lysophospholipid acyltransferase: lclat1 (100566210); lysophospholipid acyltransferase 1/2: mboat1 (100552064), mboat2 (100564499); lysophosphatidic acid acyltransferase / lysophosphatidylinositol acyltransferase: agpat3 (100554869), agpat4 (100559829); lysophosphatidiate acyltransferase: agpat5 (100554211).
1,2-Diacyl-sn-glycerol <=> Phosphatidate. ATP + 1,2-Diacyl-sn-glycerol <=> ADP + Phosphatidate (R02240, EC 2.7.1.107). Catalysed by diacylglycerol kinase (ATP): dgkh (100551725), dgkz (100553220), dgka (100555149), dgkb (100556056), dgkg (100557486), dgki (100560932), dgkq (100561310), dgkd (100561428), dgkk (100562316), dgke (100567404).
Links Triacylglycerol and 1,2-Diacyl-sn-glycerol. Triacylglycerol + CoA <=> 1,2-Diacyl-sn-glycerol + Acyl-CoA (R02251, EC 2.3.1.20). Catalysed by diacylglycerol O-acyltransferase 1: dgat1 (100551857); diacylglycerol O-acyltransferase 2: dgat2 (100552736), 100555636.
Phosphatidylcholine <=> (9Z,12Z,15Z)-Octadecatrienoic acid. Phosphatidylcholine + H2O <=> 1-Acyl-sn-glycero-3-phosphocholine + (9Z,12Z,15Z)-Octadecatrienoic acid (R07859, EC 3.1.1.4). Catalysed by secretory phospholipase A2: 100551783, pla2g3 (100553598), pla2g1b (100556138), pla2g12a (100563805), pla2g12b (100565038), 100568079, 100568171, 103278993, proca1 (103282130); phospholipase B1, membrane-associated: plb1 (100563592), 103283043; cytosolic phospholipase A2: pla2g4a (100559141), pla2g4f (100560219), 100560615, 100560813, 100561010, 100561210, 100561409, 100561608, pla2g4b (100562197), 100562400, 100567537, 100567732, pla2g4c (103279773), 107982241; HRAS-like suppressor 3: 100562084, 100562853, 100563278, 100563610, 100563834, 103278954.
Phosphatidylcholine <=> (9Z,12Z,15Z)-Octadecatrienoic acid. Phosphatidylcholine + H2O <=> 2-Acyl-sn-glycero-3-phosphocholine + (9Z,12Z,15Z)-Octadecatrienoic acid (R07860, EC 3.1.1.32). Catalysed by HRAS-like suppressor 3: 100562084, 100562853, 100563278, 100563610, 100563834, 103278954.
Phosphatidylethanolamine <=> 1,2-Diacyl-sn-glycerol. Phosphatidylethanolamine + H2O <=> 1,2-Diacyl-sn-glycerol + Ethanolamine phosphate (R02052, EC 3.1.4.62). Catalysed by sphingomyelin synthase / ceramide phosphoethanolamine synthase / phosphatidylethanolamine phospholipase C: sgms1 (100553259), sgms2 (100556412); ceramide phosphoethanolamine synthase / phosphatidylethanolamine phospholipase C: samd8 (100565245).
Phosphatidylethanolamine <=> Phosphatidyl-N-methylethanolamine. S-Adenosyl-L-methionine + Phosphatidylethanolamine <=> S-Adenosyl-L-homocysteine + Phosphatidyl-N-methylethanolamine (R02056, EC 2.1.1.17). Catalysed by phosphatidylethanolamine/phosphatidyl-N-methylethanolamine N-methyltransferase: pemt (100567746).
Phosphatidyl-N-methylethanolamine <=> Phosphatidyl-N-dimethylethanolamine. S-Adenosyl-L-methionine + Phosphatidyl-N-methylethanolamine <=> S-Adenosyl-L-homocysteine + Phosphatidyl-N-dimethylethanolamine (R03424, EC 2.1.1.71). Catalysed by phosphatidylethanolamine/phosphatidyl-N-methylethanolamine N-methyltransferase: pemt.
Phosphatidyl-N-dimethylethanolamine <=> Phosphatidylcholine. S-Adenosyl-L-methionine + Phosphatidyl-N-dimethylethanolamine <=> S-Adenosyl-L-homocysteine + Phosphatidylcholine (R01320, EC 2.1.1.71). Catalysed by phosphatidylethanolamine/phosphatidyl-N-methylethanolamine N-methyltransferase: pemt.
Phosphatidylethanolamine <=> 1,2-Diacyl-sn-glycerol. CDP-ethanolamine + 1,2-Diacyl-sn-glycerol <=> CMP + Phosphatidylethanolamine (R02057, EC 2.7.8.1). Catalysed by ethanolaminephosphotransferase: 100560665, selenoi (100566140), 103281290; choline/ethanolamine phosphotransferase: cept1 (100567654).
Phosphatidylserine <=> Phosphatidylethanolamine. Phosphatidylethanolamine + L-Serine <=> Phosphatidylserine + Ethanolamine (R07376, EC 2.7.8.29). Catalysed by phosphatidylserine synthase 2: ptdss2 (100567634).
ADP <=> ATP. ATP + NDP <=> ADP + Nucleoside triphosphate (R00331, EC 2.7.4.6). Catalysed by nucleoside-diphosphate kinase: nme6 (100559364), nme4 (100561722), nme1 (100562210), 100562413, nme7 (100565822), nme3 (100567225); adenylate/nucleoside-diphosphate kinase: ak9 (100563321).
L-Ornithine <=> L-Glutamate 5-semialdehyde. L-Ornithine + 2-Oxoglutarate <=> L-Glutamate 5-semialdehyde + L-Glutamate (R00667, EC 2.6.1.13). Catalysed by ornithine--oxo-acid transaminase: oat (100557745).
L-Glutamate 5-semialdehyde <=> L-Glutamyl 5-phosphate. L-Glutamate 5-semialdehyde + Orthophosphate + NADP+ <=> L-Glutamyl 5-phosphate + NADPH + H+ (R03313, EC 1.2.1.41). Catalysed by delta-1-pyrroline-5-carboxylate synthetase: aldh18a1.
L-Ornithine <=> Putrescine. L-Ornithine <=> Putrescine + CO2 (R00670, EC 4.1.1.17). Catalysed by ornithine decarboxylase: odc1 (100567639).
N-Methylputrescine <=> 1-Methylpyrrolinium. N-Methylputrescine + Oxygen + H+ <=> 1-Methylpyrrolinium + Hydrogen peroxide + Ammonia (R04027, EC 1.4.3.21). Catalysed by primary-amine oxidase: 100552532, 103279214.
S-Adenosylmethioninamine + Putrescine <=> Spermidine. S-Adenosylmethioninamine + Putrescine <=> 5'-Methylthioadenosine + Spermidine (R01920, EC 2.5.1.16). Catalysed by spermidine synthase: srm (100565663).
sn-Glycerol 3-phosphate <=> Glycerone phosphate. sn-Glycerol 3-phosphate + NAD+ <=> Glycerone phosphate + NADH + H+ (R00842, EC 1.1.1.8). Catalysed by glycerol-3-phosphate dehydrogenase (NAD+): gpd1l (100551913), gpd1 (100552972), 100556166.
sn-Glycerol 3-phosphate <=> Glycerone phosphate. sn-Glycerol 3-phosphate + FAD <=> Glycerone phosphate + FADH2 (R00848, EC 1.1.5.3). Catalysed by glycerol-3-phosphate dehydrogenase: gpd2 (100551888).
sn-Glycerol 3-phosphate <=> 1-Acyl-sn-glycerol 3-phosphate. sn-Glycerol 3-phosphate + Acyl-CoA <=> 1-Acyl-sn-glycerol 3-phosphate + CoA (R00851, EC 2.3.1.15). Catalysed by glycerol-3-phosphate O-acyltransferase 1/2: gpam (100561896), gpat2 (103282489); glycerol-3-phosphate O-acyltransferase 3/4: 100553886, gpat4 (100563303), gpat3 (100565967).
D-Ribulose 5-phosphate <=> D-Xylulose 5-phosphate (R01529, EC 5.1.3.1). Catalysed by ribulose-phosphate 3-epimerase: rpe (100558056).
4-Hydroxy-3-polyprenylbenzoate <=> 3,4-Dihydroxy-5-polyprenylbenzoate. 4-Hydroxy-3-polyprenylbenzoate + 2 Reduced [2Fe-2S] ferredoxin + Oxygen + 2 H+ <=> 3,4-Dihydroxy-5-polyprenylbenzoate + 2 Oxidized [2Fe-2S] ferredoxin + H2O (R08770, EC 1.14.15.45). Catalysed by 4-hydroxy-3-polyprenylbenzoate 5-hydroxylase / 2-methoxy-6-polyprenylphenol 4-hydroxylase: coq6 (100555835).
3,4-Dihydroxy-5-polyprenylbenzoate <=> 3-Methoxy-4-hydroxy-5-polyprenylbenzoate. 3,4-Dihydroxy-5-polyprenylbenzoate + S-Adenosyl-L-methionine <=> 3-Methoxy-4-hydroxy-5-polyprenylbenzoate + S-Adenosyl-L-homocysteine (R08771, EC 2.1.1.114). Catalysed by polyprenyldihydroxybenzoate methyltransferase / 3-demethylubiquinol 3-O-methyltransferase: coq3 (100552641).
3-Methoxy-4-hydroxy-5-polyprenylbenzoate <=> 2-Polyprenyl-6-methoxyphenol. 3-Methoxy-4-hydroxy-5-polyprenylbenzoate <=> 2-Polyprenyl-6-methoxyphenol + CO2 (R08772, EC 4.1.1.130). Catalysed by 4-hydroxy-3-methoxy-5-polyprenylbenzoate decarboxylase: coq4 (103281383).
2-Polyprenyl-6-methoxyphenol <=> 2-Polyprenyl-6-methoxy-1,4-benzoquinone. 2-Polyprenyl-6-methoxyphenol + Oxygen <=> 2-Polyprenyl-6-methoxy-1,4-benzoquinone + H2O (R08773, EC 1.14.13.-). Catalysed by 4-hydroxy-3-polyprenylbenzoate 5-hydroxylase / 2-methoxy-6-polyprenylphenol 4-hydroxylase: coq6.
2-Polyprenyl-6-methoxy-1,4-benzoquinone <=> 2-Polyprenyl-3-methyl-6-methoxy-1,4-benzoquinone. 2-Polyprenyl-6-methoxy-1,4-benzoquinone + S-Adenosyl-L-methionine <=> 2-Polyprenyl-3-methyl-6-methoxy-1,4-benzoquinone + S-Adenosyl-L-homocysteine (R08774). Catalysed by 2-methoxy-6-polyprenyl-1,4-benzoquinol methylase: coq5.
2-Polyprenyl-3-methyl-5-hydroxy-6-methoxy-1,4-benzoquinone <=> Ubiquinone. 2-Polyprenyl-3-methyl-5-hydroxy-6-methoxy-1,4-benzoquinone + S-Adenosyl-L-methionine <=> Ubiquinone + S-Adenosyl-L-homocysteine (R08781, EC 2.1.1.64). Catalysed by polyprenyldihydroxybenzoate methyltransferase / 3-demethylubiquinol 3-O-methyltransferase: coq3.
D-Fructose 6-phosphate <=> D-Fructose 1,6-bisphosphate. ATP + D-Fructose 6-phosphate <=> ADP + D-Fructose 1,6-bisphosphate (R00756, EC 2.7.1.11). Catalysed by 6-phosphofructokinase 1: pfkm (100552812), pfkp (100561110), pfkl (100563919).
D-Fructose 1,6-bisphosphate <=> Glycerone phosphate + D-Glyceraldehyde 3-phosphate (R01068, EC 4.1.2.13). Catalysed by fructose-bisphosphate aldolase, class I: aldoa (100557186), aldob (100557803), aldoc (100567097).
D-Glyceraldehyde 3-phosphate <=> Glycerone phosphate (R01015, EC 5.3.1.1). Catalysed by triosephosphate isomerase (TIM): tpi1 (100565792).
D-Glyceraldehyde 3-phosphate <=> 3-Phospho-D-glyceroyl phosphate. D-Glyceraldehyde 3-phosphate + Orthophosphate + NAD+ <=> 3-Phospho-D-glyceroyl phosphate + NADH + H+ (R01061, EC 1.2.1.12). Catalysed by glyceraldehyde 3-phosphate dehydrogenase (phosphorylating): gapdh (100564080); glyceraldehyde-3-phosphate dehydrogenase (phosphorylating), spermatogenic: gapdhs (100563164).
D-Glyceraldehyde 3-phosphate + D-Fructose 6-phosphate <=> D-Erythrose 4-phosphate + D-Xylulose 5-phosphate. D-Fructose 6-phosphate + D-Glyceraldehyde 3-phosphate <=> D-Erythrose 4-phosphate + D-Xylulose 5-phosphate (R01067, EC 2.2.1.1). Catalysed by transketolase: tktl1 (100553828), tkt (100563716).
D-Glyceraldehyde 3-phosphate + Sedoheptulose 7-phosphate <=> D-Xylulose 5-phosphate + D-Ribose 5-phosphate. Sedoheptulose 7-phosphate + D-Glyceraldehyde 3-phosphate <=> D-Ribose 5-phosphate + D-Xylulose 5-phosphate (R01641, EC 2.2.1.1). Catalysed by transketolase: tktl1, tkt.
D-Ribose 5-phosphate <=> 5-Phospho-alpha-D-ribose 1-diphosphate. ATP + D-Ribose 5-phosphate <=> AMP + 5-Phospho-alpha-D-ribose 1-diphosphate (R01049, EC 2.7.6.1). Catalysed by ribose-phosphate pyrophosphokinase: prps1 (100555631), prps2 (100556181).
D-Ribose 5-phosphate <=> D-Ribulose 5-phosphate (R01056, EC 5.3.1.6). Catalysed by ribose 5-phosphate isomerase A: rpia (100562434).
D-Glyceraldehyde 3-phosphate + Sedoheptulose 7-phosphate <=> D-Erythrose 4-phosphate + D-Fructose 6-phosphate. Sedoheptulose 7-phosphate + D-Glyceraldehyde 3-phosphate <=> D-Erythrose 4-phosphate + D-Fructose 6-phosphate (R08575, EC 2.2.1.2). Catalysed by transaldolase: taldo1 (100552634).
D-Fructose 6-phosphate <=> D-Fructose 1,6-bisphosphate. D-Fructose 1,6-bisphosphate + H2O <=> D-Fructose 6-phosphate + Orthophosphate (R00762, EC 3.1.3.11). Catalysed by fructose-1,6-bisphosphatase I: fbp1 (100561550), fbp2 (100561746).
L-2-Aminoadipate <=> 2-Oxoadipate. L-2-Aminoadipate + 2-Oxoglutarate <=> 2-Oxoadipate + L-Glutamate (R01939, EC 2.6.1.39). Catalysed by kynurenine/2-aminoadipate aminotransferase: 100551617, 100551817.
2-Oxoadipate <=> Glutaryl-CoA. 2-Oxoadipate + CoA + NAD+ <=> Glutaryl-CoA + CO2 + NADH + H+ (R01933, EC 1.2.1.-). Catalysed by dihydrolipoyl dehydrogenase: dld; 2-oxoglutarate dehydrogenase E2 component (dihydrolipoamide succinyltransferase): dlst; 2-oxoadipate dehydrogenase E1 component: dhtkd1 (100551958).
Glutaryl-CoA <=> Crotonoyl-CoA. Glutaryl-CoA + Electron-transferring flavoprotein <=> Crotonoyl-CoA + Reduced electron-transferring flavoprotein + CO2 (R02488, EC 1.3.8.6). Catalysed by glutaryl-CoA dehydrogenase: gcdh (100567504).
L-2-Aminoadipate 6-semialdehyde <=> N6-(L-1,3-Dicarboxypropyl)-L-lysine. N6-(L-1,3-Dicarboxypropyl)-L-lysine + NAD+ + H2O <=> L-Glutamate + L-2-Aminoadipate 6-semialdehyde + NADH + H+ (R02313, EC 1.5.1.9). Catalysed by alpha-aminoadipic semialdehyde synthase: aass (100553247).
N6-(L-1,3-Dicarboxypropyl)-L-lysine <=> L-Lysine. N6-(L-1,3-Dicarboxypropyl)-L-lysine + NADP+ + H2O <=> L-Lysine + 2-Oxoglutarate + NADPH + H+ (R00716, EC 1.5.1.8). Catalysed by alpha-aminoadipic semialdehyde synthase: aass.
L-2-Aminoadipate <=> L-2-Aminoadipate 6-semialdehyde. L-2-Aminoadipate 6-semialdehyde + NAD+ + H2O <=> L-2-Aminoadipate + NADH + H+ (R03102, EC 1.2.1.31). Catalysed by aldehyde dehydrogenase family 7 member A1: aldh7a1.
L-2-Aminoadipate <=> L-2-Aminoadipate 6-semialdehyde. L-2-Aminoadipate 6-semialdehyde + NADP+ + H2O <=> L-2-Aminoadipate + NADPH + H+ (R03103, EC 1.2.1.31). Catalysed by aldehyde dehydrogenase family 7 member A1: aldh7a1.
Cephalosporin C <=> (7R)-7-(5-Carboxy-5-oxopentanoyl)aminocephalosporinate. Cephalosporin C + H2O + Oxygen <=> (7R)-7-(5-Carboxy-5-oxopentanoyl)aminocephalosporinate + Ammonia + Hydrogen peroxide (R07400, EC 1.4.3.3). Catalysed by D-amino-acid oxidase: dao (100557335).
S-Adenosyl-L-methionine <=> S-Adenosylmethioninamine. S-Adenosyl-L-methionine + H+ <=> S-Adenosylmethioninamine + CO2 (R00178, EC 4.1.1.50). Catalysed by S-adenosylmethionine decarboxylase: amd1 (100564500).
L-Arginine <=> Urea + L-Ornithine. L-Arginine + H2O <=> L-Ornithine + Urea (R00551, EC 3.5.3.1). Catalysed by arginase: arg2 (100553790).
L-Arginine <=> L-Citrulline. 2 L-Arginine + 4 Oxygen + 3 NADPH + 3 H+ <=> 2 Nitric oxide + 2 L-Citrulline + 3 NADP+ + 4 H2O (R00557, EC 1.14.13.39). Catalysed by nitric-oxide synthase, brain: nos1 (100562233); nitric-oxide synthase, inducible: nos2 (100561200); nitric-oxide synthase, endothelial: nos3 (100557597).
L-Arginine <=> Agmatine. L-Arginine <=> Agmatine + CO2 (R00566, EC 4.1.1.19). Catalysed by arginine decarboxylase: azin2 (100557124).
Propanoyl-CoA <=> (S)-Methylmalonyl-CoA. ATP + Propanoyl-CoA + HCO3- <=> ADP + Orthophosphate + (S)-Methylmalonyl-CoA (R01859, EC 6.4.1.3). Catalysed by propionyl-CoA carboxylase alpha subunit: pcca (100566931); propionyl-CoA carboxylase beta subunit: pccb (100558858).
Isocitrate <=> 2-Oxoglutarate. Isocitrate + NAD+ <=> 2-Oxoglutarate + CO2 + NADH + H+ (R00709, EC 1.1.1.41). Catalysed by isocitrate dehydrogenase (NAD+): idh3b (100558969), idh3a (100566326), idh3g (100567899).
Isocitrate <=> Oxalosuccinate. Isocitrate + NADP+ <=> Oxalosuccinate + NADPH + H+ (R01899, EC 1.1.1.42). Catalysed by isocitrate dehydrogenase: idh2 (100564823), idh1 (100566676).
Oxalosuccinate <=> 2-Oxoglutarate. Oxalosuccinate <=> 2-Oxoglutarate + CO2 (R00268, EC 1.1.1.42). Catalysed by isocitrate dehydrogenase: idh2, idh1.
(S)-Malate <=> Fumarate. (S)-Malate <=> Fumarate + H2O (R01082, EC 4.2.1.2). Catalysed by fumarate hydratase, class II: fh (100551741).
D-Glucose 1-phosphate <=> alpha-D-Glucose 6-phosphate (R00959, EC 5.4.2.2). Catalysed by phosphoglucomutase: pgm1 (100562877); phosphoglucomutase / phosphopentomutase: pgm2 (100556533).
alpha-D-Glucose 6-phosphate <=> beta-D-Glucose 6-phosphate (R02739, EC 5.3.1.9). Catalysed by glucose-6-phosphate isomerase: gpi (100568208).
beta-D-Glucose 6-phosphate <=> D-Glucono-1,5-lactone 6-phosphate. beta-D-Glucose 6-phosphate + NADP+ <=> D-Glucono-1,5-lactone 6-phosphate + NADPH + H+ (R02736, EC 1.1.1.363, 1.1.1.49). Catalysed by glucose-6-phosphate 1-dehydrogenase: g6pd (100555323); hexose-6-phosphate dehydrogenase: h6pd (100551772).
D-Glucono-1,5-lactone 6-phosphate <=> 6-Phospho-D-gluconate. D-Glucono-1,5-lactone 6-phosphate + H2O <=> 6-Phospho-D-gluconate (R02035, EC 3.1.1.31). Catalysed by 6-phosphogluconolactonase: 100552370, pgls (100556718); hexose-6-phosphate dehydrogenase: h6pd.
beta-D-Glucose 6-phosphate <=> D-Glucono-1,5-lactone 6-phosphate. beta-D-Glucose 6-phosphate + NAD+ <=> D-Glucono-1,5-lactone 6-phosphate + NADH + H+ (R10907, EC 1.1.1.363). Catalysed by glucose-6-phosphate 1-dehydrogenase: g6pd.
alpha-D-Glucose 6-phosphate <=> beta-D-Fructose 6-phosphate (R02740, EC 5.3.1.9). Catalysed by glucose-6-phosphate isomerase: gpi.
alpha-D-Glucose 6-phosphate <=> D-Fructose 6-phosphate (R13199, EC 5.3.1.9). Catalysed by glucose-6-phosphate isomerase: gpi.
D-Glucose 1-phosphate <=> D-Glucose 6-phosphate (R08639, EC 5.4.2.2). Catalysed by phosphoglucomutase: pgm1.
D-Glucose 6-phosphate <=> D-Glucose. ATP + D-Glucose <=> ADP + D-Glucose 6-phosphate (R00299, EC 2.7.1.1, 2.7.1.2). Catalysed by hexokinase: hk3 (100560089), 100564618, hkdc1 (100566564), hk1 (100566756); glucokinase: gck (100554306).
D-Glucono-1,5-lactone <=> D-Gluconic acid. D-Glucono-1,5-lactone + H2O <=> D-Gluconic acid (R01519, EC 3.1.1.17). Catalysed by gluconolactonase: 100551599, rgn (100568168).
D-Gluconic acid <=> 6-Phospho-D-gluconate. ATP + D-Gluconic acid <=> ADP + 6-Phospho-D-gluconate (R01737, EC 2.7.1.12). Catalysed by gluconokinase: idnk (100564308).
D-Glucose 6-phosphate <=> D-Glucose. D-Glucose 6-phosphate + H2O <=> D-Glucose + Orthophosphate (R00303, EC 3.1.3.9). Catalysed by glucose-6-phosphatase: 100552727, g6pc3 (100556520), 100557368, g6pc2 (100563129).
D-Glucose 6-phosphate <=> D-Fructose 6-phosphate (R00771, EC 5.3.1.9). Catalysed by glucose-6-phosphate isomerase: gpi.
D-Glucose 6-phosphate <=> 1D-myo-Inositol 3-phosphate (R07324, EC 5.5.1.4). Catalysed by myo-inositol-1-phosphate synthase: isyna1 (100563698).
1D-myo-Inositol 3-phosphate <=> myo-Inositol. 1D-myo-Inositol 3-phosphate + H2O <=> myo-Inositol + Orthophosphate (R01187, EC 3.1.3.25). Catalysed by myo-inositol-1(or 4)-monophosphatase: impa1 (100554351).
Starch <=> D-Glucose 1-phosphate. Starch + Orthophosphate <=> Amylose + D-Glucose 1-phosphate (R02111, EC 2.4.1.1). Catalysed by glycogen phosphorylase: pygm (100553610), pygl (100554262), pygb (100560426); glycogen debranching enzyme: agl (100565632).
Starch <=> Maltose + Dextrin. Starch <=> Dextrin + Maltose (R02112, EC 3.2.1.1). Catalysed by alpha-amylase: 100564911, 100565106.
Maltodextrin <=> Maltose. Maltodextrin + H2O <=> Maltose (R11262, EC 3.2.1.1). Catalysed by alpha-amylase: 100564911, 100565106.
alpha,alpha-Trehalose <=> D-Glucose. alpha,alpha-Trehalose + H2O <=> 2 D-Glucose (R00010, EC 3.2.1.28). Catalysed by alpha,alpha-trehalase: treh (100561340).
Succinate <=> Succinyl-CoA. GTP + Succinate + CoA <=> GDP + Orthophosphate + Succinyl-CoA (R00432, EC 6.2.1.4). Catalysed by succinyl-CoA synthetase alpha subunit: suclg1 (100559792); succinyl-CoA synthetase beta subunit: 100554324, 100554522, suclg2 (100555196), sucla2 (100561742).
Succinate <=> Succinyl-CoA. ITP + Succinate + CoA <=> IDP + Orthophosphate + Succinyl-CoA (R00727, EC 6.2.1.4). Catalysed by succinyl-CoA synthetase alpha subunit: suclg1; succinyl-CoA synthetase beta subunit: 100554324, 100554522, suclg2, sucla2.
Succinate <=> Fumarate. Quinone + Succinate <=> Hydroquinone + Fumarate (R02164, EC 1.3.5.1). Catalysed by succinate dehydrogenase (ubiquinone) flavoprotein subunit: sdha (100551545); succinate dehydrogenase (ubiquinone) iron-sulfur subunit: sdhb (100556555); succinate dehydrogenase (ubiquinone) cytochrome b560 subunit: sdhc (100562191).
L-Threonine <=> Glycine. L-Threonine <=> Glycine + Acetaldehyde (R00751, EC 4.1.2.48). Catalysed by threonine aldolase: 100564571.
L-Threonine <=> 2-Oxobutanoate. L-Threonine <=> 2-Oxobutanoate + Ammonia (R00996, EC 4.3.1.19). Catalysed by threonine dehydratase: 100558175; L-serine/L-threonine ammonia-lyase: sdsl, sds.
Fe-coproporphyrin III <=> Coproporphyrin III. Fe-coproporphyrin III + 2 H+ <=> Coproporphyrin III + Fe2+ (R11329, EC 4.99.1.9). Catalysed by protoporphyrin/coproporphyrin ferrochelatase: fech.
Aminofructose 6-phosphate <=> Iminoerythrose 4-phosphate. Aminofructose 6-phosphate + D-Ribose 5-phosphate <=> Iminoerythrose 4-phosphate + Sedoheptulose 7-phosphate (R06590, EC 2.2.1.1). Catalysed by transketolase: tktl1, tkt.
Cadaverine <=> 5-Aminopentanal. Cadaverine + H2O + Oxygen <=> 5-Aminopentanal + Ammonia + Hydrogen peroxide (R06740, EC 1.4.3.21). Catalysed by primary-amine oxidase: 100552532, 103279214.
AMP <=> ADP. ADP + H2O <=> AMP + Orthophosphate (R00122, EC 3.6.1.5). Catalysed by apyrase: entpd1, entpd3, entpd8.
AMP <=> ADP. ATP + AMP <=> 2 ADP (R00127, EC 2.7.4.3). Catalysed by adenylate kinase: 100555519, ak8 (100559423), ak2 (100560801), ak1 (100561285), ak7 (100562329), ak5 (100567665), ak4 (100568108); adenylate kinase: ak6 (100558653); adenylate/nucleoside-diphosphate kinase: ak9.
AMP <=> IMP. AMP + H2O <=> IMP + Ammonia (R00181, EC 3.5.4.6). Catalysed by AMP deaminase: ampd1 (100552392), ampd3 (100559571), ampd2 (100563338).
IMP <=> 1-(5'-Phosphoribosyl)-5-formamido-4-imidazolecarboxamide. IMP + H2O <=> 1-(5'-Phosphoribosyl)-5-formamido-4-imidazolecarboxamide (R01127, EC 3.5.4.10). Catalysed by phosphoribosylaminoimidazolecarboxamide formyltransferase / IMP cyclohydrolase: atic (100559178).
IMP <=> Xanthosine 5'-phosphate. IMP + NAD+ + H2O <=> Xanthosine 5'-phosphate + NADH + H+ (R01130, EC 1.1.1.205). Catalysed by IMP dehydrogenase: impdh1 (100552361), impdh2 (100561879), 100565151.
Xanthosine 5'-phosphate <=> Xanthine. Xanthosine 5'-phosphate + Diphosphate <=> Xanthine + 5-Phospho-alpha-D-ribose 1-diphosphate (R02142, EC 2.4.2.8). Catalysed by hypoxanthine phosphoribosyltransferase: hprt1 (100555105).
Xanthosine 5'-phosphate <=> Xanthosine. Xanthosine 5'-phosphate + H2O <=> Xanthosine + Orthophosphate (R02719, EC 3.1.3.5). Catalysed by 5'-nucleotidase: nt5c1a (100556342), nt5c1b (100557663), nt5c (100558071), nt5c2 (100559322), 100562128, nt5m (100568141); 5'-nucleotidase: nt5e (100560818).
Xanthosine <=> Xanthine. Xanthosine + Orthophosphate <=> Xanthine + alpha-D-Ribose 1-phosphate (R02297, EC 2.4.2.1). Catalysed by purine-nucleoside phosphorylase: 100563682, pnp (100567275).
AMP <=> ADP. Nucleoside triphosphate + AMP <=> NDP + ADP (R00333, EC 2.7.4.10). Catalysed by nucleoside-triphosphate--adenylate kinase: ak3 (100567310).
L-Asparagine <=> L-Aspartate. L-Asparagine + H2O <=> L-Aspartate + Ammonia (R00485, EC 3.5.1.1). Catalysed by L-asparaginase / beta-aspartyl-peptidase: asrgl1 (100568030).
Sulfate <=> Adenylyl sulfate. ATP + Sulfate <=> Diphosphate + Adenylyl sulfate (R00529, EC 2.7.7.4). Catalysed by 3'-phosphoadenosine 5'-phosphosulfate synthase: papss2 (100555422), papss1 (100557387).
L-Asparagine <=> L-Aspartate. ATP + L-Aspartate + L-Glutamine + H2O <=> AMP + Diphosphate + L-Asparagine + L-Glutamate (R00578, EC 6.3.5.4). Catalysed by asparagine synthase (glutamine-hydrolysing): asns (100552992).
N-Acetylornithine <=> L-Ornithine. N-Acetylornithine + H2O <=> Acetate + L-Ornithine (R00669, EC 3.5.1.14). Catalysed by aminoacylase: acy1 (100567123).
(S)-Lactate <=> Pyruvate. (S)-Lactate + NAD+ <=> Pyruvate + NADH + H+ (R00703, EC 1.1.1.27). Catalysed by L-lactate dehydrogenase: ldhb (100556586), ldha (100563448).
Ethanol <=> Acetaldehyde. Ethanol + NADP+ <=> Acetaldehyde + NADPH + H+ (R00746, EC 1.1.1.2). Catalysed by alcohol dehydrogenase (NADP+): akr1a1 (100553683).
Ethanol <=> Acetaldehyde. Ethanol + NAD+ <=> Acetaldehyde + NADH + H+ (R00754, EC 1.1.1.1). Catalysed by S-(hydroxymethyl)glutathione dehydrogenase / alcohol dehydrogenase: adh5 (100557775); alcohol dehydrogenase 1/7: adh1a (100552939), adh1b (100553136), adh1c (100553462), ADH1D (100553662), ADH1E (100553863), ADH1F (100554058), ADH1G (100554246), ADH1H (100554442), ADH7A (100554636), ADH7B (100554830), ADH7C (100555026).
5-Phosphoribosylamine <=> 5-Phospho-alpha-D-ribose 1-diphosphate. 5-Phosphoribosylamine + Diphosphate + L-Glutamate <=> L-Glutamine + 5-Phospho-alpha-D-ribose 1-diphosphate + H2O (R01072, EC 2.4.2.14). Catalysed by amidophosphoribosyltransferase: ppat (100553317).
L-Leucine <=> 4-Methyl-2-oxopentanoate. L-Leucine + 2-Oxoglutarate <=> 4-Methyl-2-oxopentanoate + L-Glutamate (R01090, EC 2.6.1.42). Catalysed by branched-chain amino acid aminotransferase: bcat1, bcat2.
Butanoyl-CoA <=> Crotonoyl-CoA. Butanoyl-CoA + FAD <=> FADH2 + Crotonoyl-CoA (R01175, EC 1.3.3.6, 1.3.8.1, 1.3.8.7). Catalysed by acyl-CoA oxidase: acox3, acox1; butyryl-CoA dehydrogenase: acads (100557906); acyl-CoA dehydrogenase: acadm (100566884); short-chain 2-methylacyl-CoA dehydrogenase: acadsb (100556766).
alpha-D-Glucose <=> beta-D-Glucose (R01602, EC 5.1.3.3). Catalysed by aldose 1-epimerase: galm (100557473).
beta-D-Glucose <=> beta-D-Glucose 6-phosphate. ATP + beta-D-Glucose <=> ADP + beta-D-Glucose 6-phosphate (R01600, EC 2.7.1.1, 2.7.1.2). Catalysed by hexokinase: hk3, 100564618, hkdc1, hk1; glucokinase: gck.
beta-D-Glucose <=> beta-D-Glucose 6-phosphate. beta-D-Glucose + ADP <=> beta-D-Glucose 6-phosphate + AMP (R09086, EC 2.7.1.147). Catalysed by ADP-dependent glucokinase: adpgk (100567625).
alpha-D-Glucose <=> alpha-D-Glucose 6-phosphate. ATP + alpha-D-Glucose <=> ADP + alpha-D-Glucose 6-phosphate (R01786, EC 2.7.1.1, 2.7.1.2). Catalysed by hexokinase: hk3, 100564618, hkdc1, hk1; glucokinase: gck.
(S)-3-Hydroxybutanoyl-CoA <=> Acetoacetyl-CoA. (S)-3-Hydroxybutanoyl-CoA + NAD+ <=> Acetoacetyl-CoA + NADH + H+ (R01975, EC 1.1.1.35). Catalysed by 3-hydroxyacyl-CoA dehydrogenase: hadh (100556994); enoyl-CoA hydratase / 3-hydroxyacyl-CoA dehydrogenase / 3,2-trans-enoyl-CoA isomerase: ehhadh (100558466).
2-Hexaprenyl-3-methyl-5-hydroxy-6-methoxy-1,4-benzoquinone <=> Ubiquinone-6. 2-Hexaprenyl-3-methyl-5-hydroxy-6-methoxy-1,4-benzoquinone + S-Adenosyl-L-methionine <=> Ubiquinone-6 + S-Adenosyl-L-homocysteine (R02175, EC 2.1.1.64). Catalysed by polyprenyldihydroxybenzoate methyltransferase / 3-demethylubiquinol 3-O-methyltransferase: coq3.
Bilirubin <=> Bilirubin beta-diglucuronide. 2 UDP-glucuronate + Bilirubin <=> 2 UDP + Bilirubin beta-diglucuronide (R02389, EC 2.4.1.17). Catalysed by glucuronosyltransferase: 100552049, 100560189, 100566109, 100566309.
Bilirubin <=> Biliverdin. Bilirubin + NAD+ <=> Biliverdin + NADH + H+ (R02391, EC 1.3.1.24). Catalysed by biliverdin reductase: blvra (100564394); biliverdin reductase / flavin reductase: blvrb (100564796).
Bilirubin <=> Biliverdin. Bilirubin + NADP+ <=> Biliverdin + NADPH + H+ (R02393, EC 1.3.1.24). Catalysed by biliverdin reductase: blvra; biliverdin reductase / flavin reductase: blvrb.
Prunasin <=> Mandelonitrile. Prunasin + H2O <=> Mandelonitrile + D-Glucose (R02558, EC 3.2.1.21). Catalysed by beta-glucosidase: 103280967; beta-glucosidase: lctl.
Long-chain acyl-CoA <=> Long-chain fatty acid. Long-chain acyl-CoA + H2O <=> Long-chain fatty acid + CoA (R09450, EC 3.1.2.2). Catalysed by acyl-coenzyme A thioesterase 1/2/4: 100557659, 100557857, 100562595; acyl-coenzyme A thioesterase THEM4: them4 (100564032); acyl-coenzyme A thioesterase 7: acot7 (100551908).
Long-chain acyl-CoA <=> Long-chain alcohol. Long-chain acyl-CoA + 2 NADPH + 2 H+ <=> Long-chain alcohol + 2 NADP+ + CoA (R10104, EC 1.2.1.84). Catalysed by alcohol-forming fatty acyl-CoA reductase: 100561569, far2 (100565436), far1 (100565842).
Prunasin <=> Amygdalin. Prunasin + D-Glucose <=> Amygdalin + H2O (R02985, EC 3.2.1.21). Catalysed by beta-glucosidase: 103280967; beta-glucosidase: lctl.
(S)-3-Hydroxybutanoyl-CoA <=> Crotonoyl-CoA. (S)-3-Hydroxybutanoyl-CoA <=> Crotonoyl-CoA + H2O (R03026, EC 4.2.1.17). Catalysed by enoyl-CoA hydratase: echs1 (100558325); enoyl-CoA hydratase / 3-hydroxyacyl-CoA dehydrogenase / 3,2-trans-enoyl-CoA isomerase: ehhadh; enoyl-CoA hydratase / long-chain 3-hydroxyacyl-CoA dehydrogenase: hadha (100553746).
(S)-2-Methylbutanoyl-CoA <=> 2-Methylbut-2-enoyl-CoA. (S)-2-Methylbutanoyl-CoA + Acceptor <=> 2-Methylbut-2-enoyl-CoA + Reduced acceptor (R03172, EC 1.3.8.1, 1.3.8.5, 1.3.8.7). Catalysed by butyryl-CoA dehydrogenase: acads; acyl-CoA dehydrogenase: acadm; short-chain 2-methylacyl-CoA dehydrogenase: acadsb.
Links (S)-2-Methylbutanoyl-CoA and CoA. (S)-2-Methylbutanoyl-CoA + Enzyme N6-(dihydrolipoyl)lysine <=> CoA + [Dihydrolipoyllysine-residue (2-methylpropanoyl)transferase] S-(2-methylbutanoyl)dihydrolipoyllysine (R03174, EC 2.3.1.168). Catalysed by 2-oxoisovalerate dehydrogenase E2 component (dihydrolipoyl transacylase): dbt (100558603).
Lathosterol <=> 5alpha-Cholest-8-en-3beta-ol (R03353, EC 5.3.3.5). Catalysed by cholestenol Delta-isomerase: ebp.
Calcidiol <=> Vitamin D3. Calcidiol + [Oxidized NADPH---hemoprotein reductase] + H2O <=> Vitamin D3 + [Reduced NADPH---hemoprotein reductase] + Oxygen (R03611, EC 1.14.14.24). Catalysed by vitamin D 25-hydroxylase: 100556624.
5-Phosphoribosylamine <=> 5'-Phosphoribosylglycinamide. ATP + 5-Phosphoribosylamine + Glycine <=> ADP + Orthophosphate + 5'-Phosphoribosylglycinamide (R04144, EC 6.3.4.13). Catalysed by phosphoribosylamine--glycine ligase / phosphoribosylglycinamide formyltransferase / phosphoribosylformylglycinamidine cyclo-ligase: gart (100561300), 100565628.
5'-Phosphoribosylglycinamide <=> 5'-Phosphoribosyl-N-formylglycinamide. 10-Formyltetrahydrofolate + 5'-Phosphoribosylglycinamide <=> Tetrahydrofolate + 5'-Phosphoribosyl-N-formylglycinamide (R04325, EC 2.1.2.2). Catalysed by phosphoribosylamine--glycine ligase / phosphoribosylglycinamide formyltransferase / phosphoribosylformylglycinamidine cyclo-ligase: gart, 100565628.
5'-Phosphoribosyl-N-formylglycinamide <=> 2-(Formamido)-N1-(5'-phosphoribosyl)acetamidine. ATP + 5'-Phosphoribosyl-N-formylglycinamide + L-Glutamine + H2O <=> ADP + Orthophosphate + 2-(Formamido)-N1-(5'-phosphoribosyl)acetamidine + L-Glutamate (R04463, EC 6.3.5.3). Catalysed by phosphoribosylformylglycinamidine synthase: pfas (100559217).
2-(Formamido)-N1-(5'-phosphoribosyl)acetamidine <=> Aminoimidazole ribotide. ATP + 2-(Formamido)-N1-(5'-phosphoribosyl)acetamidine <=> ADP + Orthophosphate + Aminoimidazole ribotide (R04208, EC 6.3.3.1). Catalysed by phosphoribosylamine--glycine ligase / phosphoribosylglycinamide formyltransferase / phosphoribosylformylglycinamidine cyclo-ligase: gart, 100565628.
1-(5-Phospho-D-ribosyl)-5-amino-4-imidazolecarboxylate <=> Aminoimidazole ribotide. 1-(5-Phospho-D-ribosyl)-5-amino-4-imidazolecarboxylate <=> Aminoimidazole ribotide + CO2 (R04209, EC 4.1.1.21). Catalysed by phosphoribosylaminoimidazole carboxylase / phosphoribosylaminoimidazole-succinocarboxamide synthase: paics (100566555).
1-(5-Phospho-D-ribosyl)-5-amino-4-imidazolecarboxylate <=> 1-(5'-Phosphoribosyl)-5-amino-4-(N-succinocarboxamide)-imidazole. ATP + 1-(5-Phospho-D-ribosyl)-5-amino-4-imidazolecarboxylate + L-Aspartate <=> ADP + Orthophosphate + 1-(5'-Phosphoribosyl)-5-amino-4-(N-succinocarboxamide)-imidazole (R04591, EC 6.3.2.6). Catalysed by phosphoribosylaminoimidazole carboxylase / phosphoribosylaminoimidazole-succinocarboxamide synthase: paics.
1-(5'-Phosphoribosyl)-5-amino-4-(N-succinocarboxamide)-imidazole <=> 1-(5'-Phosphoribosyl)-5-amino-4-imidazolecarboxamide. 1-(5'-Phosphoribosyl)-5-amino-4-(N-succinocarboxamide)-imidazole <=> Fumarate + 1-(5'-Phosphoribosyl)-5-amino-4-imidazolecarboxamide (R04559, EC 4.3.2.2). Catalysed by adenylosuccinate lyase: adsl (100555996).
1-(5'-Phosphoribosyl)-5-amino-4-imidazolecarboxamide <=> 1-(5'-Phosphoribosyl)-5-formamido-4-imidazolecarboxamide. 10-Formyltetrahydrofolate + 1-(5'-Phosphoribosyl)-5-amino-4-imidazolecarboxamide <=> Tetrahydrofolate + 1-(5'-Phosphoribosyl)-5-formamido-4-imidazolecarboxamide (R04560, EC 2.1.2.3). Catalysed by phosphoribosylaminoimidazolecarboxamide formyltransferase / IMP cyclohydrolase: atic.
(2S,3S)-3-Hydroxy-2-methylbutanoyl-CoA <=> 2-Methylacetoacetyl-CoA. (2S,3S)-3-Hydroxy-2-methylbutanoyl-CoA + NAD+ <=> 2-Methylacetoacetyl-CoA + NADH + H+ (R04203, EC 1.1.1.178, 1.1.1.35). Catalysed by 3-hydroxyacyl-CoA dehydrogenase: hadh; enoyl-CoA hydratase / 3-hydroxyacyl-CoA dehydrogenase / 3,2-trans-enoyl-CoA isomerase: ehhadh; 3-hydroxyacyl-CoA dehydrogenase / 3-hydroxy-2-methylbutyryl-CoA dehydrogenase: hsd17b10 (100566347).
(2S,3S)-3-Hydroxy-2-methylbutanoyl-CoA <=> 2-Methylbut-2-enoyl-CoA. (2S,3S)-3-Hydroxy-2-methylbutanoyl-CoA <=> 2-Methylbut-2-enoyl-CoA + H2O (R04204, EC 4.2.1.17). Catalysed by enoyl-CoA hydratase: echs1; enoyl-CoA hydratase / 3-hydroxyacyl-CoA dehydrogenase / 3,2-trans-enoyl-CoA isomerase: ehhadh; enoyl-CoA hydratase / long-chain 3-hydroxyacyl-CoA dehydrogenase: hadha.
Lathosterol <=> 7-Dehydrocholesterol. Lathosterol + 2 Ferrocytochrome b5 + Oxygen + 2 H+ <=> 7-Dehydrocholesterol + 2 Ferricytochrome b5 + 2 H2O (R07215, EC 1.14.19.20). Catalysed by Delta7-sterol 5-desaturase: sc5d.
1,7-Dimethylxanthine <=> 1,7-Dimethyluric acid. 1,7-Dimethylxanthine + Oxygen + H2O <=> 1,7-Dimethyluric acid + Hydrogen peroxide (R07977, EC 1.17.3.2). Catalysed by xanthine dehydrogenase/oxidase: xdh (100566790).
alpha-D-Glucose <=> alpha-D-Glucose 6-phosphate. alpha-D-Glucose + ADP <=> alpha-D-Glucose 6-phosphate + AMP (R09085, EC 2.7.1.147). Catalysed by ADP-dependent glucokinase: adpgk.
Very-long-chain (3R)-3-hydroxyacyl-CoA <=> Very-long-chain 3-oxoacyl-CoA. Very-long-chain (3R)-3-hydroxyacyl-CoA + NADP+ <=> Very-long-chain 3-oxoacyl-CoA + NADPH + H+ (R10826, EC 1.1.1.330). Catalysed by 17beta-estradiol 17-dehydrogenase / very-long-chain 3-oxoacyl-CoA reductase: hsd17b12 (100557660), 100558055, 100566456, 103277978, 103282816.
Very-long-chain (3R)-3-hydroxyacyl-CoA <=> Very-long-chain trans-2,3-dehydroacyl-CoA. Very-long-chain (3R)-3-hydroxyacyl-CoA <=> Very-long-chain trans-2,3-dehydroacyl-CoA + H2O (R10827, EC 4.2.1.134). Catalysed by very-long-chain (3R)-3-hydroxyacyl-CoA dehydratase: hacd2 (100554600), hacd3 (100555369), hacd4 (100559315), hacd1 (100562288).
Very-long-chain trans-2,3-dehydroacyl-CoA <=> Very-long-chain acyl-CoA. Very-long-chain acyl-CoA + NADP+ <=> Very-long-chain trans-2,3-dehydroacyl-CoA + NADPH + H+ (R10828, EC 1.3.1.93). Catalysed by very-long-chain enoyl-CoA reductase: 100560578, tecr (100566730).
UDP-glucose <=> D-Glucose 1-phosphate. UDP-glucose + H2O <=> UMP + D-Glucose 1-phosphate (R00287, EC 3.6.1.9). Catalysed by ectonucleotide pyrophosphatase/phosphodiesterase family member 1/3: enpp3 (100562470), enpp1 (100562666).
UDP-glucose <=> D-Glucose 1-phosphate. UTP + D-Glucose 1-phosphate <=> Diphosphate + UDP-glucose (R00289, EC 2.7.7.9). Catalysed by UTP--glucose-1-phosphate uridylyltransferase: ugp2 (100553424).
UDP-glucose <=> Amylose. UDP-glucose + Amylose <=> UDP + Amylose (R00292, EC 2.4.1.11). Catalysed by glycogen synthase: gys2 (100555409), gys1 (100563034); glycogenin: gyg2 (100557488), gyg1 (100562212).
D-Fructose <=> D-Fructose 6-phosphate. ATP + D-Fructose <=> ADP + D-Fructose 6-phosphate (R00760, EC 2.7.1.1). Catalysed by hexokinase: hk3, 100564618, hkdc1, hk1.
Sucrose <=> D-Fructose. Sucrose + H2O <=> D-Fructose + D-Glucose (R00801, EC 3.2.1.20). Catalysed by maltase-glucoamylase: si (100563205); lysosomal alpha-glucosidase: 100553663, gaa (100561813); neutral alpha-glucosidase C: ganc (100559825).
(S)-3-Methyl-2-oxopentanoic acid + Enzyme N6-(lipoyl)lysine <=> [Dihydrolipoyllysine-residue (2-methylpropanoyl)transferase] S-(2-methylbutanoyl)dihydrolipoyllysine + CO2 (R04225, EC 1.2.4.4). Catalysed by 2-oxoisovalerate dehydrogenase E1 component subunit alpha: bckdha (100554302); 2-oxoisovalerate dehydrogenase E1 component subunit beta: bckdhb (100558130).
Episterol + 2 Ferrocytochrome b5 + Oxygen + 2 H+ <=> 5,7,24(28)-Ergostatrienol + 2 Ferricytochrome b5 + 2 H2O (R07505). Catalysed by Delta7-sterol 5-desaturase: sc5d.
Enzyme N6-(dihydrolipoyl)lysine + NAD+ <=> Enzyme N6-(lipoyl)lysine + NADH + H+ (R07618, EC 1.8.1.4). Catalysed by dihydrolipoyl dehydrogenase: dld.

Other genes on the map
100556411: dihydrolipoamide dehydrogenase-binding protein of pyruvate dehydrogenase complex [K13997]
bpnt2 (100556213): inositol monophosphatase domain containing 1 [K15759; EC 3.1.3.7]

Name of this pathway: Biosynthesis of secondary metabolites - Anolis carolinensis (green anole)
KEGG pathway acs01110

Modules complete in this genome
C10-C20 isoprenoid biosynthesis, non-plant eukaryotes (M00367)
Heme biosynthesis, animals and fungi, glycine => heme (M00868)
